A KEGG organism pathway
Organism: Candidatus Portiera aleyrodidarum AF-CAI (Prokaryotes > Bacteria > other Gammaproteobacteria > Portiera)
Projected from a reference pathway through KEGG orthologs, so not all of it need apply to this organism.

## Reactions
alpha-D-Glucose => alpha-D-Glucose 6-phosphate. ATP + alpha-D-Glucose <=> ADP + alpha-D-Glucose 6-phosphate (R01786, EC 2.7.1.2). Catalysed by glucokinase: glk (PLF_221).

The pathway described above: Amino sugar and nucleotide sugar metabolism - Candidatus Portiera aleyrodidarum AF-CAI
KEGG pathway pli00520
Class: Metabolism > Glycan biosynthesis and metabolism
